One subsystem of AGORA2 Enterococcus gilvus CR1, a genome-scale metabolic model of Enterococcus gilvus CR1, version 2.01: 150 reactions and 28 genes.

1. 14-methyl-hexa-decanoyl-ACP[acyl-carrier-protein] transferase, EC 2.3.1.180
   14-methyl-hexa-decanoyl-ACP + CoA <-> acyl carrier protein + fa12coa,Anteiso-C17:0 CoA Anteisoheptadecanoyl-CoA  (cytosol)
   Genes: fabD [EGCR1_RS07845]

2. 2-methylbutanoyl-CoA[acyl-carrier-protein] transferase, EC 2.3.1.180
   2-methylbutanoyl-CoA(4-) + acyl carrier protein <-> 2-methylbutanoyl-ACP,2-methylbutyryl-ACP + CoA  (cytosol)
   Genes: fabD [EGCR1_RS07845]

3. 12-methyl-tetra-decanoyl-ACP[acyl-carrier-protein] transferase, EC 2.3.1.180
   12-methyl-tetra-decanoyl-ACP + CoA <-> acyl carrier protein + fa4coa,Anteiso-C15:0 CoA Anteisopentadecanoyl-CoA  (cytosol)
   Genes: fabD [EGCR1_RS07845]

4. 2-methylpropionyl-CoA[acyl-carrier-protein] transferase, EC 2.3.1.180
   acyl carrier protein + isobutyryl-CoA(4-) <-> 2-methylpropionyl-ACP,isobutyryl-ACP + CoA  (cytosol)
   Genes: fabD [EGCR1_RS07845]

5. 14-methyl-pentadecanoyl-ACP[acyl-carrier-protein] transferase, EC 2.3.1.180
   14-methyl-pentadecanoyl-ACP + CoA <-> acyl carrier protein + fa6coa,Iso-C16:0 CoA Isohexadecanoyl-CoA  (cytosol)
   Genes: fabD [EGCR1_RS07845]

6. 15-methyl-hexa-decanoyl-ACP[acyl-carrier-protein] transferase, EC 2.3.1.180
   15-methyl-hexa-decanoyl-ACP + CoA <-> acyl carrier protein + fa11coa, Iso-C17:0 CoA Isoheptadecanoyl-CoA  (cytosol)
   Genes: fabD [EGCR1_RS07845]

7. 13-methyl-tetra-decanoyl-ACP[acyl-carrier-protein] transferase, EC 2.3.1.180
   13-methyl-tetra-decanoyl-ACP + CoA <-> acyl carrier protein + fa3coa,Iso-C15:0 CoA Isopentadecanoyl-CoA  (cytosol)
   Genes: fabD [EGCR1_RS07845]

8. 12-methyl-tridecanoyl-ACP[acyl-carrier-protein] transferase, EC 2.3.1.180
   12-methyl-tridecanoyl-ACP + CoA <-> acyl carrier protein + fa1coa,Iso-C14:0 CoA Isotetradecanoyl-CoA  (cytosol)
   Genes: fabD [EGCR1_RS07845]

9. 3-methylbutanoyl-CoA[acyl-carrier-protein] transferase, EC 2.3.1.180
   acyl carrier protein + Isovaleryl-CoA <-> 3-methylbutanoyl-ACP,isovaleryl-ACP + CoA  (cytosol)
   Genes: fabD [EGCR1_RS07845]

10. hexadecanoyl-ACP[acyl-carrier-protein] transferase, EC 2.3.1.180
   CoA + Palmitoyl-ACP (n-C16:0ACP) <-> acyl carrier protein + Palmitoyl-CoA (n-C16:0CoA)  (cytosol)
   Genes: fabD [EGCR1_RS07845]

11. stearyl-ACP[acyl-carrier-protein] transferase, EC 2.3.1.180
   CoA + Octadecanoyl-ACP (n-C18:0ACP) <-> acyl carrier protein + Stearoyl-CoA (n-C18:0CoA)  (cytosol)
   Genes: fabD [EGCR1_RS07845]

12. tetradecanoyl-ACP[acyl-carrier-protein] transferase, EC 2.3.1.180
   CoA + Myristoyl-ACP (n-C14:0ACP) <-> acyl carrier protein + Tetradecanoyl-CoA (n-C14:0CoA)  (cytosol)
   Genes: fabD [EGCR1_RS07845]

13. myristoyl-1-acylglycerol-3-phosphate O-acyltransferase, EC 2.3.1.51
   1-tetradecanoyl-sn-glycerol 3-phosphate + Tetradecanoyl-CoA (n-C14:0CoA) -> CoA + 1,2-ditetradecanoyl-sn-glycerol 3-phosphate  (cytosol)
   Genes: EGCR1_RS02555

14. CDP-diacylglycerol synthetase (n-C14:0), EC 2.7.7.41
   CTP + H+ + 1,2-ditetradecanoyl-sn-glycerol 3-phosphate -> CDP-1,2-ditetradecanoylglycerol + Diphosphate  (cytosol)
   Genes: EGCR1_RS07535

15. Phosphatidylglycerol synthase (n-C14:0), EC 2.7.8.5
   CDP-1,2-ditetradecanoylglycerol + Glycerol 3-phosphate -> CMP + H+ + Phosphatidylglycerophosphate (ditetradecanoyl, n-C14:0)  (cytosol)
   Genes: pgsA [EGCR1_RS13260] or EGCR1_RS02490

16. stearoyl-1-acylglycerol-3-phosphate O-acyltransferase, EC 2.3.1.51
   1-octadecanoyl-sn-glycerol 3-phosphate + Stearoyl-CoA (n-C18:0CoA) -> CoA + 1,2-dioctadecanoyl-sn-glycerol 3-phosphate  (cytosol)
   Genes: EGCR1_RS02555

17. CDP-diacylglycerol synthetase (n-C18:0), EC 2.7.7.41
   CTP + H+ + 1,2-dioctadecanoyl-sn-glycerol 3-phosphate -> CDP-1,2-dioctadecanoylglycerol + Diphosphate  (cytosol)
   Genes: EGCR1_RS07535

18. Phosphatidylglycerol synthase (n-C18:0), EC 2.7.8.5
   CDP-1,2-dioctadecanoylglycerol + Glycerol 3-phosphate -> CMP + H+ + Phosphatidylglycerophosphate (dioctadecanoyl, n-C18:0)  (cytosol)
   Genes: EGCR1_RS02490 or pgsA [EGCR1_RS13260]

19. phosphatidylglycerol phosphate phosphatase (n-C18:0), EC 3.1.3.27
   H2O + Phosphatidylglycerophosphate (dioctadecanoyl, n-C18:0) -> Phosphatidylglycerol (dioctadecanoyl, n-C18:0) + phosphate  (cytosol)

20. stearoyl-cardiolipin synthase, EC 2.7.8.-
   2 Phosphatidylglycerol (dioctadecanoyl, n-C18:0) <-> cardiolipin (tetraoctadecanoyl, n-C18:0) + Glycerol  (cytosol)
   Genes: cls [EGCR1_RS01685] or EGCR1_RS10675 or cls [EGCR1_RS05355]

21. myristoyl-cardiolipin synthase, EC 2.7.8.-
   2 Phosphatidylglycerol (ditetradecanoyl, n-C14:0) <-> cardiolipin (tetratetradecanoyl, n-C14:0) + Glycerol  (cytosol)
   Genes: cls [EGCR1_RS05355] or EGCR1_RS10675 or cls [EGCR1_RS01685]

22. palmitoyl-cardiolipin synthase, EC 2.7.8.-
   2 Phosphatidylglycerol (dihexadecanoyl, n-C16:0) <-> cardiolipin (tetrahexadecanoyl, n-C16:0) + Glycerol  (cytosol)
   Genes: cls [EGCR1_RS05355] or EGCR1_RS10675 or cls [EGCR1_RS01685]

23. anteisopentadecanoyl-cardiolipin synthase, EC 2.7.8.-
   2 Phosphatidylglycerol (12-methyl-tetradecanoyl, anteiso-C15) <-> cardiolipin (12-methyl-tetradecanoyl, anteiso-C15) + Glycerol  (cytosol)
   Genes: cls [EGCR1_RS05355] or cls [EGCR1_RS01685] or EGCR1_RS10675

24. anteisoheptadecanoyl-cardiolipin synthase, EC 2.7.8.-
   2 Phosphatidylglycerol (14-methyl-hexadecanoyl, anteiso-C17) <-> cardiolipin (14-methyl-hexadecanoyl, anteiso-C17) + Glycerol  (cytosol)
   Genes: cls [EGCR1_RS05355] or EGCR1_RS10675 or cls [EGCR1_RS01685]

25. isotetradecanoyl-cardiolipin synthase, EC 2.7.8.-
   2 Phosphatidylglycerol (12-methyltridecanoyl, iso-C14) <-> cardiolipin (12-methyl-tridecanoyl, iso-C14) + Glycerol  (cytosol)
   Genes: cls [EGCR1_RS05355] or EGCR1_RS10675 or cls [EGCR1_RS01685]

26. isopentadecanoyl-cardiolipin synthase, EC 2.7.8.-
   2 Phosphatidylglycerol (13-methyltetradecanoyl, iso-C15) <-> cardiolipin (13-methyl-tetradecanoyl, iso-C15) + Glycerol  (cytosol)
   Genes: EGCR1_RS10675 or cls [EGCR1_RS01685] or cls [EGCR1_RS05355]

27. isohexadecanoyl-cardiolipin synthase, EC 2.7.8.-
   2 Phosphatidylglycerol (14-methylpentadecanoyl, iso-C16) <-> cardiolipin (14-methyl-pentadecanoyl, iso-C16) + Glycerol  (cytosol)
   Genes: cls [EGCR1_RS01685] or EGCR1_RS10675 or cls [EGCR1_RS05355]

28. isoheptadecanoyl-cardiolipin synthase, EC 2.7.8.-
   2 Phosphatidylglycerol (15-methyl-hexadecanoyl, iso-C17) <-> cardiolipin (15-methyl-hexadecanoyl, iso-C17) + Glycerol  (cytosol)
   Genes: cls [EGCR1_RS05355] or EGCR1_RS10675 or cls [EGCR1_RS01685]

29. Glycerol dehydrogenase, EC 1.1.1.6
   Glycerol + NAD+ -> glycerone + H+ + NADH  (cytosol)
   Genes: EGCR1_RS14525 or EGCR1_RS14300 or EGCR1_RS17155 or EGCR1_RS14000 or EGCR1_RS03260 or EGCR1_RS16955 or EGCR1_RS06340

30. Glycerol Kinase, EC 2.7.1.30
   ATP + Glycerol -> ADP + Glycerol 3-phosphate + H+  (cytosol)
   Genes: glpK [EGCR1_RS11980] or glpK [EGCR1_RS14935]

31. glycerol-3-phosphate acyltransferase (C12:0), EC 2.3.1.15
   Dodecanoyl-ACP (n-C12:0ACP) + Glycerol 3-phosphate -> 1-acyl-sn-glycerol 3-phosphate(2-) + acyl carrier protein  (cytosol)
   Genes: plsY [EGCR1_RS04270] and plsX [EGCR1_RS13665]

32. 1-tetradecanoyl-sn-glycerol 3-phosphate O-acyltransferase (n-C12:0), EC 2.3.1.51
   1-acyl-sn-glycerol 3-phosphate(2-) + Dodecanoyl-ACP (n-C12:0ACP) -> acyl carrier protein + 1,2-didodecanoyl-sn-glycerol 3-phosphate  (cytosol)
   Genes: EGCR1_RS02555

33. CDP-diacylglycerol synthetase (n-C12:0), EC 2.7.7.41
   CTP + H+ + 1,2-didodecanoyl-sn-glycerol 3-phosphate -> CDP-1,2-didodecanoylglycerol + Diphosphate  (cytosol)
   Genes: EGCR1_RS07535

34. Phosphatidylglycerol synthase (n-C12:0), EC 2.7.8.5
   CDP-1,2-didodecanoylglycerol + Glycerol 3-phosphate -> CMP + H+ + Phosphatidylglycerophosphate (didodecanoyl, n-C12:0)  (cytosol)
   Genes: pgsA [EGCR1_RS13260] or EGCR1_RS02490

35. Lysophospholipase L1 (2-acylglycerophosphotidate, n-C12:0), EC 3.1.1.5
   1-acyl-sn-glycerol 3-phosphate(2-) + H2O -> laurate + Glycerol 3-phosphate + H+  (cytosol)
   Genes: EGCR1_RS16195

36. glycerol-3-phosphate acyltransferase (C14:0), EC 2.3.1.15
   Glycerol 3-phosphate + Myristoyl-ACP (n-C14:0ACP) -> 1-tetradecanoyl-sn-glycerol 3-phosphate + acyl carrier protein  (cytosol)
   Genes: plsX [EGCR1_RS13665] and plsY [EGCR1_RS04270]

37. 1-tetradecanoyl-sn-glycerol 3-phosphate O-acyltransferase (n-C14:0), EC 2.3.1.51
   1-tetradecanoyl-sn-glycerol 3-phosphate + Myristoyl-ACP (n-C14:0ACP) -> acyl carrier protein + 1,2-ditetradecanoyl-sn-glycerol 3-phosphate  (cytosol)
   Genes: EGCR1_RS02555

38. Lysophospholipase L1 (2-acylglycerophosphotidate, n-C14:0), EC 3.1.1.5
   1-tetradecanoyl-sn-glycerol 3-phosphate + H2O -> Glycerol 3-phosphate + H+ + tetradecanoate (n-C14:0)  (cytosol)
   Genes: EGCR1_RS16195

39. glycerol-3-phosphate acyltransferase (C14:1), EC 2.3.1.15
   Glycerol 3-phosphate + cis-tetradec-7-enoyl-[acyl-carrier protein] (n-C14:1) -> 1-tetradec-7-enoyl-sn-glycerol 3-phosphate + acyl carrier protein  (cytosol)
   Genes: plsY [EGCR1_RS04270] and plsX [EGCR1_RS13665]

40. 1-tetradec-7-enoyl-sn-glycerol 3-phosphate O-acyltransferase (n-C14:1), EC 2.3.1.51
   1-tetradec-7-enoyl-sn-glycerol 3-phosphate + cis-tetradec-7-enoyl-[acyl-carrier protein] (n-C14:1) -> acyl carrier protein + 1,2-ditetradec-7-enoyl-sn-glycerol 3-phosphate  (cytosol)
   Genes: EGCR1_RS02555

41. CDP-diacylglycerol synthetase (n-C14:1), EC 2.7.7.41
   CTP + H+ + 1,2-ditetradec-7-enoyl-sn-glycerol 3-phosphate -> CDP-1,2-ditetradec-7-enoylglycerol + Diphosphate  (cytosol)
   Genes: EGCR1_RS07535

42. Phosphatidylglycerol synthase (n-C14:1), EC 2.7.8.5
   CDP-1,2-ditetradec-7-enoylglycerol + Glycerol 3-phosphate -> CMP + H+ + Phosphatidylglycerophosphate (ditetradec-7-enoyl, n-C14:1)  (cytosol)
   Genes: EGCR1_RS02490 or pgsA [EGCR1_RS13260]

43. Lysophospholipase L1 (2-acylglycerophosphotidate, n-C14:1), EC 3.1.1.5
   1-tetradec-7-enoyl-sn-glycerol 3-phosphate + H2O -> Glycerol 3-phosphate + H+ + tetradecenoate (n-C14:1)  (cytosol)
   Genes: EGCR1_RS16195

44. glycerol-3-phosphate acyltransferase (C16:0), EC 2.3.1.15
   Glycerol 3-phosphate + Palmitoyl-ACP (n-C16:0ACP) -> 1-hexadecanoyl-sn-glycerol 3-phosphate + acyl carrier protein  (cytosol)
   Genes: plsX [EGCR1_RS13665] and plsY [EGCR1_RS04270]

45. palmitoyl-1-acylglycerol-3-phosphate O-acyltransferase, EC 2.3.1.51
   1-hexadecanoyl-sn-glycerol 3-phosphate + Palmitoyl-CoA (n-C16:0CoA) -> CoA + 1,2-dihexadecanoyl-sn-glycerol 3-phosphate  (cytosol)
   Genes: EGCR1_RS02555

46. CDP-diacylglycerol synthetase (n-C16:0), EC 2.7.7.41
   CTP + H+ + 1,2-dihexadecanoyl-sn-glycerol 3-phosphate -> CDP-1,2-dihexadecanoylglycerol + Diphosphate  (cytosol)
   Genes: EGCR1_RS07535

47. Phosphatidylglycerol synthase (n-C16:0), EC 2.7.8.5
   CDP-1,2-dihexadecanoylglycerol + Glycerol 3-phosphate -> CMP + H+ + Phosphatidylglycerophosphate (dihexadecanoyl, n-C16:0)  (cytosol)
   Genes: EGCR1_RS02490 or pgsA [EGCR1_RS13260]

48. 1-hexadecanoyl-sn-glycerol 3-phosphate O-acyltransferase (n-C16:0), EC 2.3.1.51
   1-hexadecanoyl-sn-glycerol 3-phosphate + Palmitoyl-ACP (n-C16:0ACP) -> acyl carrier protein + 1,2-dihexadecanoyl-sn-glycerol 3-phosphate  (cytosol)
   Genes: EGCR1_RS02555

49. Lysophospholipase L1 (2-acylglycerophosphotidate, n-C16:0), EC 3.1.1.5
   1-hexadecanoyl-sn-glycerol 3-phosphate + H2O -> Glycerol 3-phosphate + H+ + Hexadecanoate (n-C16:0)  (cytosol)
   Genes: EGCR1_RS16195

50. glycerol-3-phosphate acyltransferase (C16:1), EC 2.3.1.15
   Glycerol 3-phosphate + cis-hexadec-9-enoyl-[acyl-carrier protein] (n-C16:1) -> 1-hexadec-9-enoyl-sn-glycerol 3-phosphate + acyl carrier protein  (cytosol)
   Genes: plsX [EGCR1_RS13665] and plsY [EGCR1_RS04270]

51. 1-hexadec-7-enoyl-sn-glycerol 3-phosphate O-acyltransferase (n-C16:1), EC 2.3.1.51
   1-hexadec-9-enoyl-sn-glycerol 3-phosphate + cis-hexadec-9-enoyl-[acyl-carrier protein] (n-C16:1) -> acyl carrier protein + 1,2-dihexadec-9-enoyl-sn-glycerol 3-phosphate  (cytosol)
   Genes: EGCR1_RS02555

52. CDP-diacylglycerol synthetase (n-C16:1), EC 2.7.7.41
   CTP + H+ + 1,2-dihexadec-9-enoyl-sn-glycerol 3-phosphate -> CDP-1,2-dihexadec-9-enoylglycerol + Diphosphate  (cytosol)
   Genes: EGCR1_RS07535

53. Phosphatidylglycerol synthase (n-C16:1), EC 2.7.8.5
   CDP-1,2-dihexadec-9-enoylglycerol + Glycerol 3-phosphate -> CMP + H+ + Phosphatidylglycerophosphate (dihexadec-9-enoyl, n-C16:1)  (cytosol)
   Genes: pgsA [EGCR1_RS13260] or EGCR1_RS02490

54. Lysophospholipase L1 (2-acylglycerophosphotidate, n-C16:1), EC 3.1.1.5
   1-hexadec-9-enoyl-sn-glycerol 3-phosphate + H2O -> Glycerol 3-phosphate + H+ + Hexadecenoate (n-C16:1)  (cytosol)
   Genes: EGCR1_RS16195

55. glycerol-3-phosphate acyltransferase (C18:0), EC 2.3.1.15
   Glycerol 3-phosphate + Octadecanoyl-ACP (n-C18:0ACP) -> 1-octadecanoyl-sn-glycerol 3-phosphate + acyl carrier protein  (cytosol)
   Genes: plsX [EGCR1_RS13665] and plsY [EGCR1_RS04270]

56. 1-octadecanoyl-sn-glycerol 3-phosphate O-acyltransferase (n-C18:0), EC 2.3.1.51
   1-octadecanoyl-sn-glycerol 3-phosphate + Octadecanoyl-ACP (n-C18:0ACP) -> acyl carrier protein + 1,2-dioctadecanoyl-sn-glycerol 3-phosphate  (cytosol)
   Genes: EGCR1_RS02555

57. Lysophospholipase L1 (2-acylglycerophosphotidate, n-C18:0), EC 3.1.1.5
   1-octadecanoyl-sn-glycerol 3-phosphate + H2O -> Glycerol 3-phosphate + H+ + octadecanoate (n-C18:0)  (cytosol)
   Genes: EGCR1_RS16195

58. glycerol-3-phosphate acyltransferase (C18:1), EC 2.3.1.15
   Glycerol 3-phosphate + cis-octadec-11-enoyl-[acyl-carrier protein] (n-C18:1) -> 1-octadec-11-enoyl-sn-glycerol 3-phosphate + acyl carrier protein  (cytosol)
   Genes: plsY [EGCR1_RS04270] and plsX [EGCR1_RS13665]

59. 1-octadec-7-enoyl-sn-glycerol 3-phosphate O-acyltransferase (n-C18:1), EC 2.3.1.51
   1-octadec-11-enoyl-sn-glycerol 3-phosphate + cis-octadec-11-enoyl-[acyl-carrier protein] (n-C18:1) -> acyl carrier protein + 1,2-dioctadec-11-enoyl-sn-glycerol 3-phosphate  (cytosol)
   Genes: EGCR1_RS02555

60. CDP-diacylglycerol synthetase (n-C18:1), EC 2.7.7.41
   CTP + H+ + 1,2-dioctadec-11-enoyl-sn-glycerol 3-phosphate -> CDP-1,2-dioctadec-11-enoylglycerol + Diphosphate  (cytosol)
   Genes: EGCR1_RS07535

61. Phosphatidylglycerol synthase (n-C18:1), EC 2.7.8.5
   CDP-1,2-dioctadec-11-enoylglycerol + Glycerol 3-phosphate -> CMP + H+ + Phosphatidylglycerophosphate (dioctadec-11-enoyl, n-C18:1)  (cytosol)
   Genes: pgsA [EGCR1_RS13260] or EGCR1_RS02490

62. Lysophospholipase L1 (2-acylglycerophosphotidate, n-C18:1), EC 3.1.1.5
   1-octadec-11-enoyl-sn-glycerol 3-phosphate + H2O -> Glycerol 3-phosphate + H+ + octadecenoate (n-C18:1)  (cytosol)
   Genes: EGCR1_RS16195

63. anteisopentadecanoyl-glycerol-3-phosphate O-acyltransferase, EC 2.3.1.15
   fa4coa,Anteiso-C15:0 CoA Anteisopentadecanoyl-CoA + Glycerol 3-phosphate + H+ -> 1-anteisopentadecanoyl-sn-glycerol 3-phosphate (12-methyl-tetradecanoyl, anteiso-C15) + CoA  (cytosol)
   Genes: plsX [EGCR1_RS13665] and plsY [EGCR1_RS04270]

64. anteisopentadecanoyl-1-acylglycerol-3-phosphate O-acyltransferase, EC 2.3.1.51
   1-anteisopentadecanoyl-sn-glycerol 3-phosphate (12-methyl-tetradecanoyl, anteiso-C15) + fa4coa,Anteiso-C15:0 CoA Anteisopentadecanoyl-CoA -> CoA + H+ + 1,2-dianteisopentadecanoyl-sn-glycerol 3-phosphate (12-methyl-tetradecanoyl, anteiso-C15)  (cytosol)
   Genes: EGCR1_RS02555

65. anteisopentadecanoyl-phosphatidate cytidylyltransferase, EC 2.7.7.41
   CTP + H+ + 1,2-dianteisopentadecanoyl-sn-glycerol 3-phosphate (12-methyl-tetradecanoyl, anteiso-C15) -> CDP-1,2-dianteisopentadecanoylglycerol (12-methyl-tetradecanoyl, anteiso-C15) + Diphosphate  (cytosol)
   Genes: EGCR1_RS07535

66. anteisopentadecanoyl-CDPdiacylglycerolsn-glycerol-3-phosphate 3-phosphatidyltransferase, EC 2.7.8.5
   CDP-1,2-dianteisopentadecanoylglycerol (12-methyl-tetradecanoyl, anteiso-C15) + Glycerol 3-phosphate -> CMP + H+ + Phosphatidylglycerophosphate (12-methyl-tetradecanoyl, anteiso-C15)  (cytosol)
   Genes: EGCR1_RS02490 or pgsA [EGCR1_RS13260]

67. anteisoheptadecanoyl-glycerol-3-phosphate O-acyltransferase, EC 2.3.1.15
   fa12coa,Anteiso-C17:0 CoA Anteisoheptadecanoyl-CoA + Glycerol 3-phosphate -> 1-anteisoheptadecanoyl-sn-glycerol 3-phosphate (14-methyl-hexadecanoyl, anteiso-C17) + CoA  (cytosol)
   Genes: plsY [EGCR1_RS04270] and plsX [EGCR1_RS13665]

68. anteisoheptadecanoyl-1-acylglycerol-3-phosphate O-acyltransferase, EC 2.3.1.51
   1-anteisoheptadecanoyl-sn-glycerol 3-phosphate (14-methyl-hexadecanoyl, anteiso-C17) + fa12coa,Anteiso-C17:0 CoA Anteisoheptadecanoyl-CoA -> CoA + 1,2-dianteisoheptadecanoyl-sn-glycerol 3-phosphate (14-methyl-hexadecanoyl, anteiso-C17)  (cytosol)
   Genes: EGCR1_RS02555

69. anteisoheptadecanoyl-phosphatidate cytidylyltransferase, EC 2.7.7.41
   CTP + H+ + 1,2-dianteisoheptadecanoyl-sn-glycerol 3-phosphate (14-methyl-hexadecanoyl, anteiso-C17) -> CDP-1,2-dianteisoheptadecanoylglycerol (14-methyl-hexadecanoyl, anteiso-C17) + Diphosphate  (cytosol)
   Genes: EGCR1_RS07535

70. anteisoheptadecanoyl-CDPdiacylglycerolsn-glycerol-3-phosphate 3-phosphatidyltransferase, EC 2.7.8.5
   CDP-1,2-dianteisoheptadecanoylglycerol (14-methyl-hexadecanoyl, anteiso-C17) + Glycerol 3-phosphate -> CMP + H+ + Phosphatidylglycerophosphate (14-methyl-hexadecanoyl, anteiso-C17)  (cytosol)
   Genes: EGCR1_RS02490 or pgsA [EGCR1_RS13260]

71. anteisoheptadecanoyl-Phosphatidylglycerophosphate phosphohydrolase, EC 3.1.3.27
   H2O + Phosphatidylglycerophosphate (14-methyl-hexadecanoyl, anteiso-C17) -> Phosphatidylglycerol (14-methyl-hexadecanoyl, anteiso-C17) + phosphate  (cytosol)

72. anteisoheptadecanoyl-CDPdiacylglycerol-serine O-phosphatidyltransferase, EC 2.7.8.8
   CDP-1,2-dianteisoheptadecanoylglycerol (14-methyl-hexadecanoyl, anteiso-C17) + L-serine -> CMP + H+ + Phosphatidylserine (14-methyl-hexadecanoyl, anteiso-C17)  (cytosol)

73. anteisoheptadecanoyl-phosphatidylserine decarboxylase, EC 4.1.1.65
   H+ + Phosphatidylserine (14-methyl-hexadecanoyl, anteiso-C17) -> CO2 + Phosphatidylethanolamine (14-methyl-hexadecanoyl, anteiso-C17)  (cytosol)

74. isotetradecanoyl-glycerol-3-phosphate O-acyltransferase, EC 2.3.1.15
   Glycerol 3-phosphate + H+ + fa1coa,Iso-C14:0 CoA Isotetradecanoyl-CoA -> 1-isotetradecanoyl-sn-glycerol 3-phosphate (12-methyl-tridecanoyl, iso-C14) + CoA  (cytosol)
   Genes: plsX [EGCR1_RS13665] and plsY [EGCR1_RS04270]

75. isotetradecanoyl-1-acylglycerol-3-phosphate O-acyltransferase, EC 2.3.1.51
   1-isotetradecanoyl-sn-glycerol 3-phosphate (12-methyl-tridecanoyl, iso-C14) + fa1coa,Iso-C14:0 CoA Isotetradecanoyl-CoA -> CoA + H+ + 1,2-diisotetradecanoyl-sn-glycerol 3-phosphate (12-methyl-tridecanoyl, iso-C14)  (cytosol)
   Genes: EGCR1_RS02555

76. isotetradecanoyl-phosphatidate cytidylyltransferase, EC 2.7.7.41
   CTP + H+ + 1,2-diisotetradecanoyl-sn-glycerol 3-phosphate (12-methyl-tridecanoyl, iso-C14) -> CDP-1,2-diisotetradecanoylglycerol (12-methyl-tridecanoyl, iso-C14) + Diphosphate  (cytosol)
   Genes: EGCR1_RS07535

77. isotetradecanoyl-CDPdiacylglycerolsn-glycerol-3-phosphate 3-phosphatidyltransferase, EC 2.7.8.5
   CDP-1,2-diisotetradecanoylglycerol (12-methyl-tridecanoyl, iso-C14) + Glycerol 3-phosphate -> CMP + H+ + Phosphatidylglycerophosphate (12-methyltridecanoyl, iso-C14)  (cytosol)
   Genes: pgsA [EGCR1_RS13260] or EGCR1_RS02490

78. isopentadecanoyl-glycerol-3-phosphate O-acyltransferase, EC 2.3.1.15
   Glycerol 3-phosphate + H+ + fa3coa,Iso-C15:0 CoA Isopentadecanoyl-CoA -> 1-isopentadecanoyl-sn-glycerol 3-phosphate (13-methyl-tetradecanoyl, iso-C15) + CoA  (cytosol)
   Genes: plsY [EGCR1_RS04270] and plsX [EGCR1_RS13665]

79. isopentadecanoyl-1-acylglycerol-3-phosphate O-acyltransferase, EC 2.3.1.51
   1-isopentadecanoyl-sn-glycerol 3-phosphate (13-methyl-tetradecanoyl, iso-C15) + fa3coa,Iso-C15:0 CoA Isopentadecanoyl-CoA -> CoA + H+ + 1,2-diisopentadecanoyl-sn-glycerol 3-phosphate (13-methyl-tetradecanoyl, iso-C15)  (cytosol)
   Genes: EGCR1_RS02555

80. isopentadecanoyl-phosphatidate cytidylyltransferase, EC 2.7.7.41
   CTP + H+ + 1,2-diisopentadecanoyl-sn-glycerol 3-phosphate (13-methyl-tetradecanoyl, iso-C15) -> CDP-1,2-diisopentadecanoylglycerol (13-methyl-tetradecanoyl, iso-C15) + Diphosphate  (cytosol)
   Genes: EGCR1_RS07535

81. isopentadecanoyl-CDPdiacylglycerolsn-glycerol-3-phosphate 3-phosphatidyltransferase, EC 2.7.8.5
   CDP-1,2-diisopentadecanoylglycerol (13-methyl-tetradecanoyl, iso-C15) + Glycerol 3-phosphate -> CMP + H+ + Phosphatidylglycerophosphate (13-methyltetradecanoyl, iso-C15)  (cytosol)
   Genes: EGCR1_RS02490 or pgsA [EGCR1_RS13260]

82. isohexadecanoyl-glycerol-3-phosphate O-acyltransferase, EC 2.3.1.15
   Glycerol 3-phosphate + H+ + fa6coa,Iso-C16:0 CoA Isohexadecanoyl-CoA -> 1-isohexadecanoyl-sn-glycerol 3-phosphate (14-methyl-pentadecanoyl, iso-C16) + CoA  (cytosol)
   Genes: plsY [EGCR1_RS04270] and plsX [EGCR1_RS13665]

83. isohexadecanoyl-1-acylglycerol-3-phosphate O-acyltransferase, EC 2.3.1.51
   1-isohexadecanoyl-sn-glycerol 3-phosphate (14-methyl-pentadecanoyl, iso-C16) + fa6coa,Iso-C16:0 CoA Isohexadecanoyl-CoA -> CoA + H+ + 1,2-diisohexadecanoyl-sn-glycerol 3-phosphate (14-methyl-pentadecanoyl, iso-C16)  (cytosol)
   Genes: EGCR1_RS02555

84. isohexadecanoyl-phosphatidate cytidylyltransferase, EC 2.7.7.41
   CTP + H+ + 1,2-diisohexadecanoyl-sn-glycerol 3-phosphate (14-methyl-pentadecanoyl, iso-C16) -> CDP-1,2-diisohexadecanoylglycerol (14-methyl-pentadecanoyl, iso-C16) + Diphosphate  (cytosol)
   Genes: EGCR1_RS07535

85. isohexadecanoyl-CDPdiacylglycerolsn-glycerol-3-phosphate 3-phosphatidyltransferase, EC 2.7.8.5
   CDP-1,2-diisohexadecanoylglycerol (14-methyl-pentadecanoyl, iso-C16) + Glycerol 3-phosphate -> CMP + H+ + Phosphatidylglycerophosphate (14-methylpentadecanoyl, iso-C16)  (cytosol)
   Genes: EGCR1_RS02490 or pgsA [EGCR1_RS13260]

86. isoheptadecanoyl-glycerol-3-phosphate O-acyltransferase, EC 2.3.1.15
   Glycerol 3-phosphate + fa11coa, Iso-C17:0 CoA Isoheptadecanoyl-CoA -> 1-isoheptadecanoyl-sn-glycerol 3-phosphate (15-methyl-hexadecanoyl, iso-C17) + CoA  (cytosol)
   Genes: plsX [EGCR1_RS13665] and plsY [EGCR1_RS04270]

87. isoheptadecanoyl-1-acylglycerol-3-phosphate O-acyltransferase, EC 2.3.1.51
   1-isoheptadecanoyl-sn-glycerol 3-phosphate (15-methyl-hexadecanoyl, iso-C17) + fa11coa, Iso-C17:0 CoA Isoheptadecanoyl-CoA -> CoA + 1,2-diisoheptadecanoyl-sn-glycerol 3-phosphate (15-methyl-hexadecanoyl, iso-C17)  (cytosol)
   Genes: EGCR1_RS02555

88. isoheptadecanoyl-phosphatidate cytidylyltransferase, EC 2.7.7.41
   CTP + H+ + 1,2-diisoheptadecanoyl-sn-glycerol 3-phosphate (15-methyl-hexadecanoyl, iso-C17) -> CDP-1,2-diisoheptadecanoylglycerol (15-methyl-hexadecanoyl, iso-C17) + Diphosphate  (cytosol)
   Genes: EGCR1_RS07535

89. isoheptadecanoyl-CDPdiacylglycerolsn-glycerol-3-phosphate 3-phosphatidyltransferase, EC 2.7.8.5
   CDP-1,2-diisoheptadecanoylglycerol (15-methyl-hexadecanoyl, iso-C17) + Glycerol 3-phosphate -> CMP + H+ + Phosphatidylglycerophosphate (15-methyl-hexadecanoyl, iso-C17)  (cytosol)
   Genes: EGCR1_RS02490 or pgsA [EGCR1_RS13260]

90. isoheptadecanoyl-Phosphatidylglycerophosphate phosphohydrolase, EC 3.1.3.27
   H2O + Phosphatidylglycerophosphate (15-methyl-hexadecanoyl, iso-C17) -> Phosphatidylglycerol (15-methyl-hexadecanoyl, iso-C17) + phosphate  (cytosol)

91. isoheptadecanoyl-CDPdiacylglycerol-serine O-phosphatidyltransferase, EC 2.7.8.8
   CDP-1,2-diisoheptadecanoylglycerol (15-methyl-hexadecanoyl, iso-C17) + L-serine -> CMP + H+ + Phosphatidylserine (15-methyl-hexadecanoyl, iso-C17)  (cytosol)

92. isoheptadecanoyl-phosphatidylserine decarboxylase, EC 4.1.1.65
   H+ + Phosphatidylserine (15-methyl-hexadecanoyl, iso-C17) -> CO2 + Phosphatidylethanolamine (15-methyl-hexadecanoyl, iso-C17)  (cytosol)

93. glycerol-3-phosphate cytidylyltransferase, EC 2.7.7.39
   CTP + Glycerol 3-phosphate + H+ -> CDPglycerol + Diphosphate  (cytosol)
   Genes: EGCR1_RS08040

94. Glycerol-3-Phosphate Dehydrogenase (NAD), EC 1.1.1.94
   Glycerol 3-phosphate + NAD+ <-> Dihydroxyacetone phosphate + H+ + NADH  (cytosol)
   Genes: EGCR1_RS01760

95. glycerol-3-phosphate dehydrogenase (NADP), EC 1.1.1.94
   Glycerol 3-phosphate + NADP+ -> Dihydroxyacetone phosphate + H+ + NADPH  (cytosol)
   Genes: EGCR1_RS01760

96. glycerol 3 phosphate oxidase, EC 1.1.3.21
   Glycerol 3-phosphate + O2 -> Dihydroxyacetone phosphate + Hydrogen peroxide  (cytosol)
   Genes: glpO [EGCR1_RS11975] or glpO [EGCR1_RS14940]

97. Phosphatidylserine syntase (n-C18:0), EC 2.7.8.8
   CDP-1,2-dioctadecanoylglycerol + L-serine -> CMP + H+ + phosphatidylserine (dioctadecanoyl, n-C18:0)  (cytosol)

98. Phosphatidylserine decarboxylase (n-C18:0), EC 4.1.1.65
   H+ + phosphatidylserine (dioctadecanoyl, n-C18:0) -> CO2 + phosphatidylethanolamine (dioctadecanoyl, n-C18:0)  (cytosol)

99. apolipoprotein N acyl transferase, EC 2.3.1.-
   Acetyl-CoA + H2O + 2,3,4,5-Tetrahydrodipicolinate <-> N Acetyl L 2 amino 6 oxopimelate + CoA  (cytosol)
   Genes: dapD [EGCR1_RS18325] or EGCR1_RS15110

100. diacylglycerol kinase (n-C12:0), EC 2.7.1.107
   1,2-Diacyl-sn-glycerol (didodecanoyl, n-C12:0) + ATP -> ADP + H+ + 1,2-didodecanoyl-sn-glycerol 3-phosphate  (cytosol)
   Genes: EGCR1_RS01940

101. diacylglycerol kinase (n-C14:0), EC 2.7.1.107
   1,2-Diacyl-sn-glycerol (ditetradecanoyl, n-C14:0) + ATP -> ADP + H+ + 1,2-ditetradecanoyl-sn-glycerol 3-phosphate  (cytosol)
   Genes: EGCR1_RS01940

102. diacylglycerol kinase (n-C14:1), EC 2.7.1.107
   1,2-Diacyl-sn-glycerol (ditetradec-7-enoyl, n-C14:1) + ATP -> ADP + H+ + 1,2-ditetradec-7-enoyl-sn-glycerol 3-phosphate  (cytosol)
   Genes: EGCR1_RS01940

103. diacylglycerol kinase (n-C16:0), EC 2.7.1.107
   1,2-Diacyl-sn-glycerol (dihexadecanoyl, n-C16:0) + ATP -> ADP + H+ + 1,2-dihexadecanoyl-sn-glycerol 3-phosphate  (cytosol)
   Genes: EGCR1_RS01940

104. diacylglycerol kinase (n-C16:1), EC 2.7.1.107
   1,2-Diacyl-sn-glycerol (dihexadec-9-enoyl, n-C16:1) + ATP -> ADP + H+ + 1,2-dihexadec-9-enoyl-sn-glycerol 3-phosphate  (cytosol)
   Genes: EGCR1_RS01940

105. diacylglycerol kinase (n-C18:0), EC 2.7.1.107
   1,2-Diacyl-sn-glycerol (dioctadecanoyl, n-C18:0) + ATP -> ADP + H+ + 1,2-dioctadecanoyl-sn-glycerol 3-phosphate  (cytosol)
   Genes: EGCR1_RS01940

106. diacylglycerol kinase (n-C18:1), EC 2.7.1.107
   1,2-Diacyl-sn-glycerol (dioctadec-11-enoyl, n-C18:1) + ATP -> ADP + H+ + 1,2-dioctadec-11-enoyl-sn-glycerol 3-phosphate  (cytosol)
   Genes: EGCR1_RS01940

107. Glycerophosphodiester Phosphodiesterase (Glycerophosphocholine), EC 3.1.4.2, 3.1.4.46
   sn-Glycero-3-phosphocholine + H2O -> Choline + Glycerol 3-phosphate + H+  (cytosol)
   Genes: EGCR1_RS03365 or EGCR1_RS04685 or EGCR1_RS13175 or EGCR1_RS06605

108. anteisoheptadecanoyl-Diacylglycerol kinase, EC 2.7.1.107
   1,2-Dianteisoheptadecanoyl-sn-glycerol + ATP -> ADP + H+ + 1,2-dianteisoheptadecanoyl-sn-glycerol 3-phosphate (14-methyl-hexadecanoyl, anteiso-C17)  (cytosol)
   Genes: EGCR1_RS01940

109. anteisopentadecanoyl-Diacylglycerol kinase, EC 2.7.1.107
   1,2-Dianteisopentadecanoyl-sn-glycerol + ATP -> ADP + H+ + 1,2-dianteisopentadecanoyl-sn-glycerol 3-phosphate (12-methyl-tetradecanoyl, anteiso-C15)  (cytosol)
   Genes: EGCR1_RS01940

110. isoheptadecanoyl-Diacylglycerol kinase, EC 2.7.1.107
   1,2-Diisoheptadecanoyl-sn-glycerol + ATP -> ADP + H+ + 1,2-diisoheptadecanoyl-sn-glycerol 3-phosphate (15-methyl-hexadecanoyl, iso-C17)  (cytosol)
   Genes: EGCR1_RS01940

111. isohexadecanoyl-Diacylglycerol kinase, EC 2.7.1.107
   1,2-Diisohexadecanoyl-sn-glycerol + ATP -> ADP + H+ + 1,2-diisohexadecanoyl-sn-glycerol 3-phosphate (14-methyl-pentadecanoyl, iso-C16)  (cytosol)
   Genes: EGCR1_RS01940

112. isopentadecanoyl-Diacylglycerol kinase, EC 2.7.1.107
   1,2-Diisopentadecanoyl-sn-glycerol + ATP -> ADP + H+ + 1,2-diisopentadecanoyl-sn-glycerol 3-phosphate (13-methyl-tetradecanoyl, iso-C15)  (cytosol)
   Genes: EGCR1_RS01940

113. isotetradecanoyl-Diacylglycerol kinase, EC 2.7.1.107
   1,2-Diisotetradecanoyl-sn-glycerol + ATP -> ADP + H+ + 1,2-diisotetradecanoyl-sn-glycerol 3-phosphate (12-methyl-tridecanoyl, iso-C14)  (cytosol)
   Genes: EGCR1_RS01940

114. Lysophospholipase L1 (2-acylglycerophosphoethanolamine, n-C12:0), EC 3.1.1.5
   1-Acyl-sn-glycero-3-phosphoethanolamine (n-C12:0) + H2O -> laurate + sn-Glycero-3-phosphoethanolamine + H+  (cytosol)
   Genes: EGCR1_RS16195

115. Glycerophosphodiester phosphodiesterase (Glycerophosphoethanolamine), EC 3.1.4.46
   sn-Glycero-3-phosphoethanolamine + H2O -> Ethanolamine + Glycerol 3-phosphate + H+  (cytosol)
   Genes: EGCR1_RS06605 or EGCR1_RS03365 or EGCR1_RS04685 or EGCR1_RS13175

116. Lysophospholipase L1 (2-acylglycerophosphoethanolamine, n-C14:0), EC 3.1.1.5
   1-Acyl-sn-glycero-3-phosphoethanolamine (n-C14:0) + H2O -> sn-Glycero-3-phosphoethanolamine + H+ + tetradecanoate (n-C14:0)  (cytosol)
   Genes: EGCR1_RS16195

117. Lysophospholipase L1 (2-acylglycerophosphoethanolamine, n-C14:1), EC 3.1.1.5
   1-Acyl-sn-glycero-3-phosphoethanolamine (n-C14:1) + H2O -> sn-Glycero-3-phosphoethanolamine + H+ + tetradecenoate (n-C14:1)  (cytosol)
   Genes: EGCR1_RS16195

118. Lysophospholipase L1 (2-acylglycerophosphoethanolamine, n-C16:0), EC 3.1.1.5
   1-Acyl-sn-glycero-3-phosphoethanolamine (n-C16:0) + H2O -> sn-Glycero-3-phosphoethanolamine + H+ + Hexadecanoate (n-C16:0)  (cytosol)
   Genes: EGCR1_RS16195

119. Lysophospholipase L1 (2-acylglycerophosphoethanolamine, n-C16:1), EC 3.1.1.5
   1-Acyl-sn-glycero-3-phosphoethanolamine (n-C16:1) + H2O -> sn-Glycero-3-phosphoethanolamine + H+ + Hexadecenoate (n-C16:1)  (cytosol)
   Genes: EGCR1_RS16195

120. Lysophospholipase L1 (2-acylglycerophosphoethanolamine, n-C18:0), EC 3.1.1.5
   1-Acyl-sn-glycero-3-phosphoethanolamine (n-C18:0) + H2O -> sn-Glycero-3-phosphoethanolamine + H+ + octadecanoate (n-C18:0)  (cytosol)
   Genes: EGCR1_RS16195

121. Lysophospholipase L1 (2-acylglycerophosphoethanolamine, n-C18:1), EC 3.1.1.5
   1-Acyl-sn-glycero-3-phosphoethanolamine (n-C18:1) + H2O -> sn-Glycero-3-phosphoethanolamine + H+ + octadecenoate (n-C18:1)  (cytosol)
   Genes: EGCR1_RS16195

122. Lysophospholipase L1 (2-acylglycerophosphoglycerol, n-C12:0), EC 3.1.1.5
   1-Acyl-sn-glycero-3-phosphoglycerol (n-C12:0) + H2O -> laurate + Glycerophosphoglycerol + H+  (cytosol)
   Genes: EGCR1_RS16195

123. Glycerophosphodiester phosphodiesterase (Glycerophosphoglycerol), EC 3.1.4.46
   Glycerophosphoglycerol + H2O -> Glycerol 3-phosphate + Glycerol + H+  (cytosol)
   Genes: EGCR1_RS04685 or EGCR1_RS13175 or EGCR1_RS03365 or EGCR1_RS06605

124. Lysophospholipase L1 (2-acylglycerophosphoglycerol, n-C14:0), EC 3.1.1.5
   1-Acyl-sn-glycero-3-phosphoglycerol (n-C14:0) + H2O -> Glycerophosphoglycerol + H+ + tetradecanoate (n-C14:0)  (cytosol)
   Genes: EGCR1_RS16195

125. Lysophospholipase L1 (2-acylglycerophosphoglycerol, n-C14:1), EC 3.1.1.5
   1-Acyl-sn-glycero-3-phosphoglycerol (n-C14:1) + H2O -> Glycerophosphoglycerol + H+ + tetradecenoate (n-C14:1)  (cytosol)
   Genes: EGCR1_RS16195

126. Lysophospholipase L1 (2-acylglycerophosphoglycerol, n-C16:0), EC 3.1.1.5
   1-Acyl-sn-glycero-3-phosphoglycerol (n-C16:0) + H2O -> Glycerophosphoglycerol + H+ + Hexadecanoate (n-C16:0)  (cytosol)
   Genes: EGCR1_RS16195

127. Lysophospholipase L1 (2-acylglycerophosphoglycerol, n-C16:1), EC 3.1.1.5
   1-Acyl-sn-glycero-3-phosphoglycerol (n-C16:1) + H2O -> Glycerophosphoglycerol + H+ + Hexadecenoate (n-C16:1)  (cytosol)
   Genes: EGCR1_RS16195

128. Lysophospholipase L1 (2-acylglycerophosphoglycerol, n-C18:0), EC 3.1.1.5
   1-Acyl-sn-glycero-3-phosphoglycerol (n-C18:0) + H2O -> Glycerophosphoglycerol + H+ + octadecanoate (n-C18:0)  (cytosol)
   Genes: EGCR1_RS16195

129. Lysophospholipase L1 (2-acylglycerophosphoglycerol, n-C18:1), EC 3.1.1.5
   1-Acyl-sn-glycero-3-phosphoglycerol (n-C18:1) + H2O -> Glycerophosphoglycerol + H+ + octadecenoate (n-C18:1)  (cytosol)
   Genes: EGCR1_RS16195

130. Lysophospholipase L2 (2-acylglycerophosphotidate, n-C12:0), EC 3.1.1.5
   2-dodecanoyl-sn-glycerol 3-phosphate + H2O -> laurate + Glycerol 3-phosphate + 2 H+  (cytosol)
   Genes: EGCR1_RS16195

131. Lysophospholipase L2 (2-acylglycerophosphotidate, n-C14:0), EC 3.1.1.5
   2-tetradecanoyl-sn-glycerol 3-phosphate + H2O -> Glycerol 3-phosphate + 2 H+ + tetradecanoate (n-C14:0)  (cytosol)
   Genes: EGCR1_RS16195

132. Lysophospholipase L2 (2-acylglycerophosphotidate, n-C14:1), EC 3.1.1.5
   2-tetradec-7-enoyl-sn-glycerol 3-phosphate + H2O -> Glycerol 3-phosphate + 2 H+ + tetradecenoate (n-C14:1)  (cytosol)
   Genes: EGCR1_RS16195

133. Lysophospholipase L2 (2-acylglycerophosphotidate, n-C16:0), EC 3.1.1.5
   2-hexadecanoyl-sn-glycerol 3-phosphate + H2O -> Glycerol 3-phosphate + 2 H+ + Hexadecanoate (n-C16:0)  (cytosol)
   Genes: EGCR1_RS16195

134. Lysophospholipase L2 (2-acylglycerophosphotidate, n-C16:1), EC 3.1.1.5
   2-hexadec-9-enoyl-sn-glycerol 3-phosphate + H2O -> Glycerol 3-phosphate + 2 H+ + Hexadecenoate (n-C16:1)  (cytosol)
   Genes: EGCR1_RS16195

135. Lysophospholipase L2 (2-acylglycerophosphotidate, n-C18:0), EC 3.1.1.5
   2-octadecanoyl-sn-glycerol 3-phosphate + H2O -> Glycerol 3-phosphate + 2 H+ + octadecanoate (n-C18:0)  (cytosol)
   Genes: EGCR1_RS16195

136. Lysophospholipase L2 (2-acylglycerophosphotidate, n-C18:1), EC 3.1.1.5
   2-octadec-11-enoyl-sn-glycerol 3-phosphate + H2O -> Glycerol 3-phosphate + 2 H+ + octadecenoate (n-C18:1)  (cytosol)
   Genes: EGCR1_RS16195

137. Lysophospholipase L2 (2-acylglycerophosphoethanolamine, n-C12:0), EC 3.1.1.5
   2-Acyl-sn-glycero-3-phosphoethanolamine (n-C12:0) + H2O -> laurate + sn-Glycero-3-phosphoethanolamine + H+  (cytosol)
   Genes: EGCR1_RS16195

138. Lysophospholipase L2 (2-acylglycerophosphoethanolamine, n-C14:0), EC 3.1.1.5
   2-Acyl-sn-glycero-3-phosphoethanolamine (n-C14:0) + H2O -> sn-Glycero-3-phosphoethanolamine + H+ + tetradecanoate (n-C14:0)  (cytosol)
   Genes: EGCR1_RS16195

139. Lysophospholipase L2 (2-acylglycerophosphoethanolamine, n-C14:1), EC 3.1.1.5
   2-Acyl-sn-glycero-3-phosphoethanolamine (n-C14:1) + H2O -> sn-Glycero-3-phosphoethanolamine + H+ + tetradecenoate (n-C14:1)  (cytosol)
   Genes: EGCR1_RS16195

140. Lysophospholipase L2 (2-acylglycerophosphoethanolamine, n-C16:0), EC 3.1.1.5
   2-Acyl-sn-glycero-3-phosphoethanolamine (n-C16:0) + H2O -> sn-Glycero-3-phosphoethanolamine + H+ + Hexadecanoate (n-C16:0)  (cytosol)
   Genes: EGCR1_RS16195

141. Lysophospholipase L2 (2-acylglycerophosphoethanolamine, n-C16:1), EC 3.1.1.5
   2-Acyl-sn-glycero-3-phosphoethanolamine (n-C16:1) + H2O -> sn-Glycero-3-phosphoethanolamine + H+ + Hexadecenoate (n-C16:1)  (cytosol)
   Genes: EGCR1_RS16195

142. Lysophospholipase L2 (2-acylglycerophosphoethanolamine, n-C18:0), EC 3.1.1.5
   2-Acyl-sn-glycero-3-phosphoethanolamine (n-C18:0) + H2O -> sn-Glycero-3-phosphoethanolamine + H+ + octadecanoate (n-C18:0)  (cytosol)
   Genes: EGCR1_RS16195

143. Lysophospholipase L2 (2-acylglycerophosphoethanolamine, n-C18:1), EC 3.1.1.5
   2-Acyl-sn-glycero-3-phosphoethanolamine (n-C18:1) + H2O -> sn-Glycero-3-phosphoethanolamine + H+ + octadecenoate (n-C18:1)  (cytosol)
   Genes: EGCR1_RS16195

144. Lysophospholipase L2 (2-acylglycerophosphoglycerol, n-C12:0), EC 3.1.1.5
   2-Acyl-sn-glycero-3-phosphoglycerol (n-C12:0) + H2O -> laurate + Glycerophosphoglycerol + H+  (cytosol)
   Genes: EGCR1_RS16195

145. Lysophospholipase L2 (2-acylglycerophosphoglycerol, n-C14:0), EC 3.1.1.5
   2-Acyl-sn-glycero-3-phosphoglycerol (n-C14:0) + H2O -> Glycerophosphoglycerol + H+ + tetradecanoate (n-C14:0)  (cytosol)
   Genes: EGCR1_RS16195

146. Lysophospholipase L2 (2-acylglycerophosphoglycerol, n-C14:1), EC 3.1.1.5
   2-Acyl-sn-glycero-3-phosphoglycerol (n-C14:1) + H2O -> Glycerophosphoglycerol + H+ + tetradecenoate (n-C14:1)  (cytosol)
   Genes: EGCR1_RS16195

147. Lysophospholipase L2 (2-acylglycerophosphoglycerol, n-C16:0), EC 3.1.1.5
   2-Acyl-sn-glycero-3-phosphoglycerol (n-C16:0) + H2O -> Glycerophosphoglycerol + H+ + Hexadecanoate (n-C16:0)  (cytosol)
   Genes: EGCR1_RS16195

148. Lysophospholipase L2 (2-acylglycerophosphoglycerol, n-C16:1), EC 3.1.1.5
   2-Acyl-sn-glycero-3-phosphoglycerol (n-C16:1) + H2O -> Glycerophosphoglycerol + H+ + Hexadecenoate (n-C16:1)  (cytosol)
   Genes: EGCR1_RS16195

149. Lysophospholipase L2 (2-acylglycerophosphoglycerol, n-C18:0), EC 3.1.1.5
   2-Acyl-sn-glycero-3-phosphoglycerol (n-C18:0) + H2O -> Glycerophosphoglycerol + H+ + octadecanoate (n-C18:0)  (cytosol)
   Genes: EGCR1_RS16195

150. Lysophospholipase L2 (2-acylglycerophosphoglycerol, n-C18:1), EC 3.1.1.5
   2-Acyl-sn-glycero-3-phosphoglycerol (n-C18:1) + H2O -> Glycerophosphoglycerol + H+ + octadecenoate (n-C18:1)  (cytosol)
   Genes: EGCR1_RS16195

Subsystem: Glycerophospholipid metabolism